dTDP-N-acetylthomosamine biosynthesis in an organism or community that the file does not name
Subsystem of output_orthofinder_from_IAI1 (PaulineGHG/aucomana), a genome-scale metabolic model of an organism or community that the file does not name. It holds 4 reactions and 5 genes.

1. glucose-1-phosphate thymidylyltransferase (DTDPGLUCOSEPP-RXN)
   dTTP + H+ + α-D-glucopyranose 1-phosphate => dTDP-α-D-glucose + diphosphate  (cytosol)
   Genes: SF3863 and SF2102

2. dTDP-glucose 4,6-dehydratase (DTDPGLUCDEHYDRAT-RXN)
   dTDP-α-D-glucose => H2O + dTDP-4-dehydro-6-deoxy-α-D-glucopyranose  (cytosol)
   Genes: SF3862

3. TDP-4-oxo-6-deoxy-D-glucose transaminase (RFFTRANS-RXN)
   dTDP-4-amino-4,6-dideoxy-α-D-galactose + 2-oxoglutarate <=> dTDP-4-dehydro-6-deoxy-α-D-glucopyranose + L-glutamate  (cytosol)
   Genes: SF3865

4. TDP-fucosamine acetyltransferase (TDPFUCACTRANS-RXN)
   dTDP-4-amino-4,6-dideoxy-α-D-galactose + acetyl-CoA => H+ + dTDP-4-acetamido-α-D-fucose + CoA  (cytosol)
   Genes: SF3864

Genes: SF3862, SF3863, SF2102, SF3865, SF3864